EXCHANGE in an organism or community that the file does not name
Subsystem of reduced_model (LewisLabUCSD/iCHO3K), a genome-scale metabolic model of an organism or community that the file does not name. It holds 10 reactions and 3 genes.

1. Malonyl-CoA Decarboxylase cytoplasmic, EC 4.1.1.9
   H+ + Malonyl-CoA -> CO2 + Acetyl-CoA  (cytosol)
   Genes: 100759191

2. transport of L-OH-Proline by the apical IMINO amino acid transporters in kidney and intestine
   2 Sodium (1+) [extracellular space] + trans-4-hydroxy-L-proline [extracellular space] + Chloride [extracellular space] -> 2 Sodium (1+) [cytosol] + trans-4-hydroxy-L-proline [cytosol] + Chloride [cytosol]

3. transport of palmitoylcoa into peroxisomes
   H2O [cytosol] + ATP(4-) [cytosol] + Palmitoyl-CoA (n-C16:0CoA) [cytosol] -> H+ [cytosol] + ADP(3-) [cytosol] + phosphate [cytosol] + Palmitoyl-CoA (n-C16:0CoA) [peroxisome]

4. transport of acetylcarnitine from peroxisomes to cytosol
   O-acetylcarnitine [peroxisome] <-> O-acetylcarnitine [cytosol]

5. production of butyrylcarnitine
   L-Carnitine + Butanoyl-CoA <-> CoA + butyryl carnitine  (cytosol)

6. transport of bytyrylcarnitine into mitochondrial matrix
   butyryl carnitine [cytosol] -> butyryl carnitine [mitochondrion]

7. transport of butyryl carnitine in the mitochondrial matrix for final hydrolysis
   CoA + butyryl carnitine -> L-Carnitine + Butanoyl-CoA  (mitochondrion)
   Genes: 100766757

8. transport of dimethylnonanoylcarnitine from peroxisomes to cytosol
   4,8-dimethylnonanoyl carnitine [peroxisome] -> 4,8-dimethylnonanoyl carnitine [cytosol]

9. folate uptake into the enterocytes
   H+ [extracellular space] + Folate [extracellular space] -> H+ [cytosol] + Folate [cytosol]
   Genes: 100757832

10. transport of nervonylcoa into peroxisomes
   H2O [cytosol] + ATP(4-) [cytosol] + nervonyl CoA; (Z)-Tetracos-15-enoyl CoA [cytosol] -> H+ [cytosol] + ADP(3-) [cytosol] + phosphate [cytosol] + nervonyl CoA; (Z)-Tetracos-15-enoyl CoA [peroxisome]